Chloroalkane and chloroalkene degradation in Paludibacter propionicigenes (strain DSM 17365 / JCM 13257 / WB4)
Subsystem of Path2Models BMID000000140296, a genome-scale metabolic model of Paludibacter propionicigenes (strain DSM 17365 / JCM 13257 / WB4). It holds 2 reactions and 8 genes.
The model assigns no subsystems; reactions are grouped by the KEGG pathway of their KEGG reaction, so a group may be only a fragment of its pathway. Arrows are two-way because the pipeline did not curate directions.

reaction | equation | compartment | EC | gene rule | PMID
reduced ferredoxin:acetylene oxidoreductase (ATP-hydrolysing) | 2 H(+) + reduced ferredoxin + H2O + ATP + acetylene ⇌ oxidized ferredoxin + ADP + phosphate + ethene | intracellular | 1.18.6.1 | Palpr_1361 or Palpr_1362 or Palpr_1363 or Palpr_1366 or Palpr_1423 or Palpr_1426 or Palpr_1427 | -
R05351 | H(+) + NADH(2-) + acetyl-CoA(4-) ⇌ CoA + oxirane + NAD(+) | intracellular | 1.1.1.- | Palpr_2792 | -

Genes: Palpr_1361, Palpr_1362, Palpr_1363, Palpr_1366, Palpr_1423, Palpr_1426, Palpr_1427, Palpr_2792